Transport in an organism or community that the file does not name (part 3 of 3)
Subsystem of S9_minglc_871_04-11-2021 (andreas-wagner-uzh/community-assembly-2022), a genome-scale metabolic model of an organism or community that the file does not name. It holds 775 reactions.
The model file names no subsystems; reactions are grouped by the subsystem or pathway that their identifiers have in BiGG, VMH, KEGG or MetaCyc, so a group may be only a fragment of its pathway.

- H+ [periplasm] + 5dglcn [periplasm] ⇌ H+ [cytosol] + 5dglcn [cytosol]. ijo1366_T_ECOLI_1445_5DGLCNt2rpp, no gene assigned.
- metsox-R-L [extracellular space] ⇌ metsox-R-L [periplasm]. ijo1366_T_ECOLI_1952_METSOX2tex, no gene assigned.
- H2O [cytosol] + ATP [cytosol] + metsox-R-L [periplasm] → ADP [cytosol] + Phosphate [cytosol] + H+ [cytosol] + metsox-R-L [cytosol]. T_ECOLI_1589_METSOX2abcpp, no gene assigned.
- H2O [cytosol] + ATP [cytosol] + metsox-R-L [periplasm] → ADP [cytosol] + Phosphate [cytosol] + H+ [cytosol] + L-methionine-R-sulfoxide; C15998 [cytosol]. L-methionine R-oxide transport via ABC system (periplasm), no gene assigned.
- udpg [extracellular space] ⇌ udpg [periplasm]. ijo1366_T_ECOLI_2057_UDPGtex, no gene assigned.
- gthrd [extracellular space] ⇌ gthrd [periplasm]. ijo1366_T_ECOLI_1832_GTHRDtex, no gene assigned.
- H2O [cytosol] + ATP [cytosol] + gthrd [periplasm] → ADP [cytosol] + Phosphate [cytosol] + GSH [cytosol] + H+ [cytosol]. ijo1366_T_ECOLI_1571_GTHRDabcpp, no gene assigned.
- H2O [cytosol] + ATP [cytosol] + GSH [cytosol] → ADP [cytosol] + Phosphate [cytosol] + gthrd [periplasm] + H+ [cytosol]. ijo1366_T_ECOLI_1570_GTHRDabc2pp, no gene assigned.
- malttr [extracellular space] → malttr [periplasm]. ijo1366_T_ECOLI_1941_MALTTRtexi, no gene assigned.
- H2O [cytosol] + ATP [cytosol] + malttr [periplasm] → ADP [cytosol] + Phosphate [cytosol] + H+ [cytosol] + malttr [cytosol]. ijo1366_T_ECOLI_1585_MALTTRabcpp, no gene assigned.
- aacald [cytosol] → aacald [extracellular space]. T_ECOLI_282_DM_AACALD, no gene assigned.
- all-D [extracellular space] ⇌ all-D [periplasm]. ijo1366_T_ECOLI_1490_ALLtex, no gene assigned.
- H2O [cytosol] + ATP [cytosol] + all-D [periplasm] → ADP [cytosol] + Phosphate [cytosol] + H+ [cytosol] + all-D [cytosol]. ijo1366_T_ECOLI_1491_ALLabcpp, no gene assigned.
- galctn-L [extracellular space] ⇌ galctn-L [periplasm]. T_ECOLI_1783_GALCTNLtex, no gene assigned.
- H+ [periplasm] + galctn-L [periplasm] → H+ [cytosol] + galctn-L [cytosol]. T_ECOLI_1784_GALCTNLt2pp, no gene assigned.
- O-Acetyl-L-serine [cytosol] → acser [periplasm]. ijo1366_T_ECOLI_1465_ACSERtpp, no gene assigned.
- tre [extracellular space] ⇌ tre [periplasm]. ijo1366_T_ECOLI_2045_TREtex, no gene assigned.
- Phosphoenolpyruvate [cytosol] + tre [periplasm] → Pyruvate [cytosol] + tre6p [cytosol]. ijo1366_T_ECOLI_2003_TREptspp, no gene assigned.
- glyb [extracellular space] ⇌ glyb [periplasm]. ijo1366_T_ECOLI_1816_GLYBtex, no gene assigned.
- H2O [cytosol] + ATP [cytosol] + glyb [periplasm] → ADP [cytosol] + Phosphate [cytosol] + H+ [cytosol] + glyb [cytosol]. ijo1366_T_ECOLI_1568_GLYBabcpp, no gene assigned.
- H+ [periplasm] + glyb [periplasm] → H+ [cytosol] + glyb [cytosol]. ijo1366_T_ECOLI_1817_GLYBt2pp, no gene assigned.
- H2O [cytosol] + ATP [cytosol] + Cold adapted KDO(2)-lipid (A) [cytosol] → ADP [cytosol] + Phosphate [cytosol] + H+ [cytosol] + lipa_cold [periplasm]. ijo1366_ECOLI_1579_LIPACabcpp_nottransport, no gene assigned.
- lipa_cold [periplasm] → lipa_cold [extracellular space]. ECOLI_1931_CLIPAtex_nottransport, no gene assigned.
- H2O [cytosol] + ATP [cytosol] + lipa_cold [periplasm] → ADP [cytosol] + Phosphate [cytosol] + H+ [cytosol] + lipa_cold [extracellular space]. Cold lipid A transport via ABC system (periplasm to extracellular), no gene assigned.
- H+ [periplasm] + fe3hox [extracellular space] → H+ [cytosol] + fe3hox [periplasm]. ijo1366_T_ECOLI_1741_FE3HOXtonex, no gene assigned.
- H2O [cytosol] + ATP [cytosol] + fe3hox [periplasm] → ADP [cytosol] + Phosphate [cytosol] + H+ [cytosol] + fe3hox [cytosol]. ijo1366_T_ECOLI_1555_FE3HOXabcpp, no gene assigned.
- Phosphate [periplasm] + H+ [periplasm] ⇌ Phosphate [cytosol] + H+ [cytosol]. ijo1366_T_ECOLI_1869_PIt2rpp, no gene assigned.
- pi [extracellular space] ⇌ Phosphate [periplasm]. ijo1366_T_ECOLI_2006_PItex, no gene assigned.
- malthx [extracellular space] → malthx [periplasm]. ijo1366_T_ECOLI_1939_MALTHXtexi, no gene assigned.
- H2O [cytosol] + ATP [cytosol] + malthx [periplasm] → ADP [cytosol] + Phosphate [cytosol] + H+ [cytosol] + Maltohexaose [cytosol]. ijo1366_T_ECOLI_1583_MALTHXabcpp, no gene assigned.
- cytd [extracellular space] ⇌ cytd [periplasm]. ijo1366_T_ECOLI_1688_CYTDtex, no gene assigned.
- H+ [periplasm] + cytd [periplasm] ⇌ H+ [cytosol] + cytd [cytosol]. ijo1366_T_ECOLI_1690_CYTDt2rpp, no gene assigned.
- H+ [periplasm] + cytd [periplasm] → H+ [cytosol] + cytd [cytosol]. ijo1366_T_ECOLI_1689_CYTDt2pp, no gene assigned.
- anhgm [extracellular space] ⇌ anhgm [periplasm]. ijo1366_T_ECOLI_1495_ANHGMtex, no gene assigned.
- H+ [periplasm] + anhgm [periplasm] → H+ [cytosol] + N-Acetyl-D-glucosamine(anhydrous)N-Acetylmuramic acid [cytosol]. ijo1366_ECOLI_1496_AGMt2pp_nottransport, no gene assigned.
- tcynt [extracellular space] ⇌ tcynt [periplasm]. ijo1366_T_ECOLI_2037_TCYNTtex, no gene assigned.
- tsul [extracellular space] ⇌ tsul [periplasm]. ijo1366_T_ECOLI_2047_TSULtex, no gene assigned.
- H2O [cytosol] + ATP [cytosol] + tsul [periplasm] → ADP [cytosol] + Phosphate [cytosol] + H+ [cytosol] + tsul [cytosol]. ijo1366_T_ECOLI_1637_TSULabcpp, no gene assigned.
- glyald [extracellular space] ⇌ glyald [periplasm]. ijo1366_T_ECOLI_1814_GLYALDtex, no gene assigned.
- glyald [periplasm] ⇌ glyald [cytosol]. ijo1366_T_ECOLI_1815_GLYALDtpp, no gene assigned.
- tyr-L [extracellular space] ⇌ tyr-L [periplasm]. ijo1366_T_ECOLI_2052_TYRtex, no gene assigned.
- H+ [periplasm] + tyr-L [periplasm] ⇌ H+ [cytosol] + L-Tyrosine [cytosol]. ijo1366_T_ECOLI_1886_TYRt2rpp, no gene assigned.
- gua [extracellular space] ⇌ gua [periplasm]. ijo1366_T_ECOLI_1834_GUAtex, no gene assigned.
- gua [periplasm] ⇌ gua [cytosol]. ijo1366_T_ECOLI_1836_GUAtpp, no gene assigned.
- H+ [periplasm] + gua [periplasm] → H+ [cytosol] + gua [cytosol]. ijo1366_T_ECOLI_1835_GUAt2pp, no gene assigned.
- 2agpe120 [periplasm] → 2-Acyl-sn-glycero-3-phosphoethanolamine (n-C12:0) [cytosol]. ijo1366_T_ECOLI_1404_2AGPE120tipp, no gene assigned.
- ins [extracellular space] ⇌ ins [periplasm]. ijo1366_T_ECOLI_1919_INStex, no gene assigned.
- H+ [periplasm] + ins [periplasm] ⇌ H+ [cytosol] + ins [cytosol]. ijo1366_T_ECOLI_1847_INSt2rpp, no gene assigned.
- H+ [periplasm] + ins [periplasm] → H+ [cytosol] + ins [cytosol]. ijo1366_T_ECOLI_1846_INSt2pp, no gene assigned.
- ala-D [extracellular space] ⇌ ala-D [periplasm]. ijo1366_T_ECOLI_1482_DALAtex, no gene assigned.
- H+ [periplasm] + ala-D [periplasm] → H+ [cytosol] + D-Alanine [cytosol]. ijo1366_T_ECOLI_1483_DALAt2pp, no gene assigned.
- H+ [periplasm] + thym [cytosol] → H+ [cytosol] + thym [periplasm]. ijo1366_T_ECOLI_1882_THYMt3pp, no gene assigned.
- alltn [extracellular space] ⇌ alltn [periplasm]. ijo1366_T_ECOLI_1492_ALLTNtex, no gene assigned.
- H+ [periplasm] + alltn [periplasm] ⇌ H+ [cytosol] + alltn [cytosol]. ijo1366_T_ECOLI_1493_ALLTNt2rpp, no gene assigned.
- H2O [cytosol] + ATP [cytosol] + Phosphatidylglycerol (dioctadecanoyl, n-C18:0) [cytosol] → ADP [cytosol] + Phosphate [cytosol] + H+ [cytosol] + pg180 [periplasm]. ijo1366_T_ECOLI_1616_PG180abcpp, no gene assigned.
- g3pi [extracellular space] ⇌ g3pi [periplasm]. ijo1366_T_ECOLI_1771_G3PItex, no gene assigned.
- H2O [cytosol] + ATP [cytosol] + g3pi [periplasm] → ADP [cytosol] + Phosphate [cytosol] + H+ [cytosol] + g3pi [cytosol]. ijo1366_T_ECOLI_1562_G3PIabcpp, no gene assigned.
- thm [extracellular space] ⇌ thm [periplasm]. ijo1366_T_ECOLI_2038_THMtex, no gene assigned.
- H2O [cytosol] + ATP [cytosol] + thm [periplasm] → ADP [cytosol] + Phosphate [cytosol] + H+ [cytosol] + thm [cytosol]. ijo1366_T_ECOLI_1635_THMabcpp, no gene assigned.
- acnam [extracellular space] ⇌ acnam [periplasm]. ijo1366_T_ECOLI_1462_ACNAMtex, no gene assigned.
- H+ [periplasm] + acnam [periplasm] → H+ [cytosol] + acnam [cytosol]. ijo1366_T_ECOLI_1463_ACNAMt2pp, no gene assigned.
- nmn [extracellular space] ⇌ nmn [periplasm]. ijo1366_T_ECOLI_1980_NMNtex, no gene assigned.
- H2O [cytosol] + nmn [periplasm] → H+ [cytosol] + ribose-5-phosphate [cytosol] + Nicotinamide [cytosol]. ijo1366_T_ECOLI_1899_NMNt7pp, no gene assigned.
- nmn [periplasm] → Nicotinamide ribonucleotide [cytosol]. ijo1366_T_ECOLI_1981_NMNPtpp, no gene assigned.
- H2O [cytosol] + ATP [cytosol] + Phosphatidylglycerol (didodecanoyl, n-C12:0) [cytosol] → ADP [cytosol] + Phosphate [cytosol] + H+ [cytosol] + pg120 [periplasm]. ijo1366_T_ECOLI_1611_PG120abcpp, no gene assigned.
- udpglcur [extracellular space] ⇌ udpglcur [periplasm]. ijo1366_T_ECOLI_2059_UDPGLCURtex, no gene assigned.
- 5'-deoxyribose [cytosol] → 5'-deoxyribose [extracellular space]. T_ECOLI_270_DM_5DRIB, no gene assigned.
- xyl-D [extracellular space] ⇌ xyl-D [periplasm]. ijo1366_T_ECOLI_2072_XYLtex, no gene assigned.
- H2O [cytosol] + ATP [cytosol] + xyl-D [periplasm] → ADP [cytosol] + Phosphate [cytosol] + H+ [cytosol] + xyl-D [cytosol]. ijo1366_T_ECOLI_1640_XYLabcpp, no gene assigned.
- H+ [periplasm] + xyl-D [periplasm] → H+ [cytosol] + xyl-D [cytosol]. ijo1366_T_ECOLI_1894_XYLt2pp, no gene assigned.
- 2agpg120 [periplasm] → 2-Acyl-sn-glycero-3-phosphoglycerol (n-C12:0) [cytosol]. ijo1366_T_ECOLI_1411_2AGPG120tipp, no gene assigned.
- phe-L [extracellular space] ⇌ phe-L [periplasm]. ijo1366_T_ECOLI_2004_PHEtex, no gene assigned.
- phe-L [periplasm] + H+ [periplasm] ⇌ L-Phenylalanine [cytosol] + H+ [cytosol]. ijo1366_T_ECOLI_1868_PHEt2rpp, no gene assigned.
- udcpp [periplasm] → Undecaprenylphosphate [cytosol]. ijo1366_ECOLI_2055_UDCPPtppi_nottransport, no gene assigned.
- glyclt [extracellular space] ⇌ glyclt [periplasm]. ijo1366_T_ECOLI_1825_GLYCLTtex, no gene assigned.
- man [extracellular space] ⇌ man [periplasm]. ijo1366_T_ECOLI_1943_MANtex, no gene assigned.
- Phosphoenolpyruvate [cytosol] + man [periplasm] → Pyruvate [cytosol] + man6p [cytosol]. ijo1366_T_ECOLI_1944_MANptspp, no gene assigned.
- ddca [extracellular space] → ddca [periplasm]. ijo1366_T_ECOLI_1698_DDCAtexi, no gene assigned.
- ATP [cytosol] + CoA [cytosol] + H+ [periplasm] + ddca [periplasm] → PPi [cytosol] + AMP [cytosol] + H+ [cytosol] + ddcacoa [cytosol]. ijo1366_ECOLI_1530_FACOAL120t2pp_nottransport, no gene assigned.
- ade [extracellular space] ⇌ ade [periplasm]. ijo1366_T_ECOLI_1467_ADEtex, no gene assigned.
- H+ [periplasm] + ade [periplasm] ⇌ H+ [cytosol] + Adenine [cytosol]. ijo1366_T_ECOLI_1468_ADEt2rpp, no gene assigned.
- fe2 [extracellular space] ⇌ Fe2+ [periplasm]. ijo1366_T_ECOLI_1733_FE2tex, no gene assigned.
- H2O [cytosol] + ATP [cytosol] + Fe2+ [periplasm] → ADP [cytosol] + Phosphate [cytosol] + Fe2+ [cytosol] + H+ [cytosol]. ijo1366_T_ECOLI_1551_FE2abcpp, no gene assigned.
- Fe2+ [cytosol] + H+ [periplasm] → Fe2+ [periplasm] + H+ [cytosol]. ijo1366_T_ECOLI_1732_FE2t3pp, no gene assigned.
- Fe2+ [periplasm] + H+ [periplasm] → Fe2+ [cytosol] + H+ [cytosol]. ijo1366_T_ECOLI_1735_FE2t2pp, no gene assigned.
- Fe2+ [periplasm] → Fe2+ [cytosol]. ijo1366_T_ECOLI_1734_FE2tpp, no gene assigned.
- gsn [extracellular space] ⇌ gsn [periplasm]. ijo1366_T_ECOLI_1829_GSNtex, no gene assigned.
- H+ [periplasm] + gsn [periplasm] → H+ [cytosol] + gsn [cytosol]. ijo1366_T_ECOLI_1830_GSNt2pp, no gene assigned.
- xan [extracellular space] ⇌ xan [periplasm]. ijo1366_T_ECOLI_2068_XANtex, no gene assigned.
- H+ [periplasm] + xan [periplasm] → H+ [cytosol] + xan [cytosol]. ijo1366_T_ECOLI_1892_XANt2pp, no gene assigned.
- xan [periplasm] ⇌ xan [cytosol]. ijo1366_T_ECOLI_2069_XANtpp, no gene assigned.
- uacgam [extracellular space] ⇌ uacgam [periplasm]. ijo1366_T_ECOLI_2054_UACGAMtex, no gene assigned.
- dgmp [extracellular space] ⇌ dGMP [periplasm]. ijo1366_T_ECOLI_1699_DGMPtex, no gene assigned.
- g1p [extracellular space] ⇌ g1p [periplasm]. ijo1366_T_ECOLI_1767_G1Ptex, no gene assigned.
- H2O [cytosol] + ATP [cytosol] + Phosphatidylglycerophosphate (dioctadecanoyl, n-C18:0) [cytosol] → ADP [cytosol] + Phosphate [cytosol] + H+ [cytosol] + pgp180 [periplasm]. ijo1366_T_ECOLI_1623_PGP180abcpp, no gene assigned.
- but [extracellular space] ⇌ but [periplasm]. ijo1366_T_ECOLI_1643_BUTtex, no gene assigned.
- H+ [periplasm] + but [periplasm] ⇌ H+ [cytosol] + but [cytosol]. ijo1366_T_ECOLI_1644_BUTt2rpp, no gene assigned.
- H2O [cytosol] + ATP [cytosol] + 1,2-dihexadecanoyl-sn-glycerol 3-phosphate [cytosol] → ADP [cytosol] + Phosphate [cytosol] + H+ [cytosol] + pa160 [periplasm]. ijo1366_T_ECOLI_1600_PA160abcpp, no gene assigned.
- man6p [extracellular space] ⇌ man6p [periplasm]. ijo1366_T_ECOLI_1945_MAN6Ptex, no gene assigned.
- 2 Phosphate [cytosol] + man6p [periplasm] → 2 Phosphate [periplasm] + man6p [cytosol]. ijo1366_T_ECOLI_1946_MAN6Pt6_2pp, no gene assigned.
- pro-L [extracellular space] ⇌ pro-L [periplasm]. ijo1366_T_ECOLI_2013_PROtex, no gene assigned.
- H2O [cytosol] + ATP [cytosol] + pro-L [periplasm] → ADP [cytosol] + Phosphate [cytosol] + H+ [cytosol] + L-Proline [cytosol]. ijo1366_T_ECOLI_1627_PROabcpp, no gene assigned.
- ppa [extracellular space] ⇌ ppa [periplasm]. ijo1366_T_ECOLI_2008_PPAtex, no gene assigned.
- taur [extracellular space] ⇌ taur [periplasm]. ijo1366_T_ECOLI_2036_TAURtex, no gene assigned.
- H2O [cytosol] + ATP [cytosol] + taur [periplasm] → ADP [cytosol] + Phosphate [cytosol] + H+ [cytosol] + taur [cytosol]. ijo1366_T_ECOLI_1634_TAURabcpp, no gene assigned.
- leu-L [extracellular space] ⇌ leu-L [periplasm]. ijo1366_T_ECOLI_1930_LEUtex, no gene assigned.
- H2O [cytosol] + ATP [cytosol] + leu-L [periplasm] → ADP [cytosol] + Phosphate [cytosol] + H+ [cytosol] + L-Leucine [cytosol]. ijo1366_T_ECOLI_1578_LEUabcpp, no gene assigned.
- H+ [periplasm] + leu-L [periplasm] ⇌ H+ [cytosol] + L-Leucine [cytosol]. ijo1366_T_ECOLI_1854_LEUt2rpp, no gene assigned.
- no [extracellular space] ⇌ no [periplasm]. ijo1366_T_ECOLI_1982_NOtex, no gene assigned.
- no [periplasm] ⇌ no [cytosol]. ijo1366_T_ECOLI_1983_NOtpp, no gene assigned.
- 2agpe180 [periplasm] → 2-Acyl-sn-glycero-3-phosphoethanolamine (n-C18:0) [cytosol]. ijo1366_T_ECOLI_1409_2AGPE180tipp, no gene assigned.
- H+ [periplasm] + cpgn [extracellular space] → H+ [cytosol] + cpgn [periplasm]. ijo1366_T_ECOLI_1669_CPGNtonex, no gene assigned.
- H2O [cytosol] + ATP [cytosol] + cpgn [periplasm] → ADP [cytosol] + Phosphate [cytosol] + H+ [cytosol] + cpgn [cytosol]. ijo1366_T_ECOLI_1541_CPGNabcpp, no gene assigned.
- dtmp [extracellular space] ⇌ dtmp [periplasm]. ijo1366_T_ECOLI_1715_DTMPtex, no gene assigned.
- enlipa [periplasm] → enlipa [extracellular space]. ECOLI_1720_ENLIPAtex_nottransport, no gene assigned.
- ala-L [extracellular space] ⇌ L-Alanine [periplasm]. ijo1366_T_ECOLI_1484_ALAtex, no gene assigned.
- L-Alanine [periplasm] + H+ [periplasm] → L-Alanine [cytosol] + H+ [cytosol]. ijo1366_T_ECOLI_1486_ALAt2pp, no gene assigned.
- H2O [cytosol] + ATP [cytosol] + L-Alanine [periplasm] → ADP [cytosol] + Phosphate [cytosol] + L-Alanine [cytosol] + H+ [cytosol]. ijo1366_T_ECOLI_1485_ALAabcpp, no gene assigned.
- mn2 [extracellular space] ⇌ mn2 [periplasm]. ijo1366_T_ECOLI_1958_MNtex, no gene assigned.
- mn2 [periplasm] → Manganese [cytosol]. ijo1366_T_ECOLI_1959_MN2tpp, no gene assigned.
- Manganese [cytosol] + H+ [periplasm] → mn2 [periplasm] + H+ [cytosol]. ijo1366_T_ECOLI_1861_MN2t3pp, no gene assigned.
- mn2 [periplasm] + H+ [periplasm] → Manganese [cytosol] + H+ [cytosol]. ijo1366_T_ECOLI_1862_MNt2pp, no gene assigned.
- H+ [periplasm] + feoxam [extracellular space] → H+ [cytosol] + feoxam [periplasm]. ijo1366_T_ECOLI_1748_FEOXAMtonex, no gene assigned.
- H2O [cytosol] + ATP [cytosol] + feoxam [periplasm] → ADP [cytosol] + Phosphate [cytosol] + H+ [cytosol] + Generic ferrioxamine-Fe-III [cytosol]. ijo1366_T_ECOLI_1558_FEOXAMabcpp, no gene assigned.
- glu-L [extracellular space] ⇌ glu-L [periplasm]. ijo1366_T_ECOLI_1808_GLUtex, no gene assigned.
- H2O [cytosol] + ATP [cytosol] + glu-L [periplasm] → ADP [cytosol] + Phosphate [cytosol] + L-Glutamate [cytosol] + H+ [cytosol]. ijo1366_T_ECOLI_1567_GLUabcpp, no gene assigned.
- 2agpe161 [periplasm] → 2-Acyl-sn-glycero-3-phosphoethanolamine (n-C16:1) [cytosol]. ijo1366_T_ECOLI_1408_2AGPE161tipp, no gene assigned.
- H+ [periplasm] + K+ [cytosol] → H+ [cytosol] + k [periplasm]. ijo1366_T_ECOLI_1848_Kt3pp, no gene assigned.
- H2O [cytosol] + ATP [cytosol] + Phosphatidylglycerol (dihexadecanoyl, n-C16:0) [cytosol] → ADP [cytosol] + Phosphate [cytosol] + H+ [cytosol] + pg160 [periplasm]. ijo1366_T_ECOLI_1614_PG160abcpp, no gene assigned.
- pacald [extracellular space] ⇌ pacald [periplasm]. ijo1366_T_ECOLI_1999_PACALDtex, no gene assigned.
- H+ [periplasm] + pacald [periplasm] ⇌ H+ [cytosol] + pacald [cytosol]. ijo1366_T_ECOLI_1867_PACALDt2rpp, no gene assigned.
- akg [extracellular space] ⇌ akg [periplasm]. ijo1366_T_ECOLI_1478_AKGtex, no gene assigned.
- akg [periplasm] + H+ [periplasm] ⇌ 2-Oxoglutarate [cytosol] + H+ [cytosol]. ijo1366_T_ECOLI_1479_AKGt2rpp, no gene assigned.
- H2O [cytosol] + ATP [cytosol] + Phosphatidylethanolamine (ditetradecanoyl, n-C14:0) [cytosol] → ADP [cytosol] + Phosphate [cytosol] + H+ [cytosol] + pe140 [periplasm]. ijo1366_T_ECOLI_1605_PE140abcpp, no gene assigned.
- ac [extracellular space] ⇌ ac [periplasm]. ijo1366_T_ECOLI_1446_ACtex, no gene assigned.
- rmn [extracellular space] ⇌ rmn [periplasm]. ijo1366_T_ECOLI_2021_RMNtex, no gene assigned.
- H+ [periplasm] + rmn [periplasm] → H+ [cytosol] + rmn [cytosol]. ijo1366_T_ECOLI_1875_RMNtpp, no gene assigned.
- fe3 [extracellular space] ⇌ fe3 [periplasm]. ijo1366_T_ECOLI_1736_FE3tex, no gene assigned.
- H2O [cytosol] + ATP [cytosol] + fe3 [periplasm] → ADP [cytosol] + Phosphate [cytosol] + H+ [cytosol] + fe3 [cytosol]. ijo1366_T_ECOLI_1552_FE3abcpp, no gene assigned.
- alaala [extracellular space] ⇌ alaala [periplasm]. ijo1366_T_ECOLI_1488_ALAALAtex, no gene assigned.
- H2O [cytosol] + ATP [cytosol] + alaala [periplasm] → ADP [cytosol] + Phosphate [cytosol] + H+ [cytosol] + alaala [cytosol]. ijo1366_T_ECOLI_1489_ALAALAabcpp, no gene assigned.
- mnl [extracellular space] ⇌ mnl [periplasm]. ijo1366_T_ECOLI_1960_MNLtex, no gene assigned.
- Phosphoenolpyruvate [cytosol] + mnl [periplasm] → Pyruvate [cytosol] + mnl1p [cytosol]. ijo1366_T_ECOLI_1961_MNLptspp, no gene assigned.
- co2 [extracellular space] ⇌ co2 [periplasm]. ijo1366_T_ECOLI_1661_CO2tex, no gene assigned.
- 23cump [extracellular space] ⇌ 23cump [periplasm]. ijo1366_T_ECOLI_1399_23CUMPtex, no gene assigned.
- H+ [periplasm] + anhgm4p [periplasm] → H+ [cytosol] + anhgm4p [cytosol]. ijo1366_ECOLI_1498_AGM4Pt2pp_nottransport, no gene assigned.
- dca [extracellular space] ⇌ dca [periplasm]. ijo1366_T_ECOLI_1694_DCAtex, no gene assigned.
- ATP [cytosol] + CoA [cytosol] + H+ [periplasm] + dca [periplasm] → PPi [cytosol] + AMP [cytosol] + H+ [cytosol] + Decanoyl-CoA [cytosol]. ijo1366_ECOLI_1529_FACOAL100t2pp_nottransport, no gene assigned.
- acgal1p [extracellular space] ⇌ acgal1p [periplasm]. ijo1366_T_ECOLI_1454_ACGAL1Ptex, no gene assigned.
- g3pc [extracellular space] ⇌ g3pc [periplasm]. ijo1366_T_ECOLI_1768_G3PCtex, no gene assigned.
- H2O [cytosol] + ATP [cytosol] + g3pc [periplasm] → ADP [cytosol] + Phosphate [cytosol] + H+ [cytosol] + g3pc [cytosol]. ijo1366_T_ECOLI_1559_G3PCabcpp, no gene assigned.
- arab-L [extracellular space] ⇌ arab-L [periplasm]. ijo1366_T_ECOLI_1500_ARBtex, no gene assigned.
- H+ [periplasm] + arab-L [periplasm] ⇌ H+ [cytosol] + arab-L [cytosol]. ijo1366_T_ECOLI_1502_ARBt2rpp, no gene assigned.
- H+ [periplasm] + arab-L [cytosol] → H+ [cytosol] + arab-L [periplasm]. ijo1366_T_ECOLI_1499_ARBt3ipp, no gene assigned.
- H2O [cytosol] + ATP [cytosol] + arab-L [periplasm] → ADP [cytosol] + Phosphate [cytosol] + H+ [cytosol] + arab-L [cytosol]. ijo1366_T_ECOLI_1501_ARBabcpp, no gene assigned.
- H+ [periplasm] + arbtn [extracellular space] → H+ [cytosol] + arbtn [periplasm]. T_ECOLI_1503_ARBTNtonex, no gene assigned.
- H2O [cytosol] + ATP [cytosol] + arbtn [periplasm] → ADP [cytosol] + Phosphate [cytosol] + H+ [cytosol] + arbtn [cytosol]. T_ECOLI_1504_ARBTNabcpp, no gene assigned.
- acac [extracellular space] ⇌ acac [periplasm]. ijo1366_T_ECOLI_1449_ACACtex, no gene assigned.
- H+ [periplasm] + acac [periplasm] ⇌ H+ [cytosol] + acac [cytosol]. ijo1366_T_ECOLI_1450_ACACt2pp, no gene assigned.
- H2O [cytosol] + ATP [cytosol] + 1,2-dihexadec-9-enoyl-sn-glycerol 3-phosphate [cytosol] → ADP [cytosol] + Phosphate [cytosol] + H+ [cytosol] + pa161 [periplasm]. ijo1366_T_ECOLI_1601_PA161abcpp, no gene assigned.
- asp-L [extracellular space] ⇌ asp-L [periplasm]. ijo1366_T_ECOLI_1518_ASPtex, no gene assigned.
- asp-L [periplasm] + 3 H+ [periplasm] → L-Aspartate [cytosol] + 3 H+ [cytosol]. ijo1366_T_ECOLI_1520_ASPt2_3pp, no gene assigned.
- asp-L [periplasm] + H+ [periplasm] ⇌ L-Aspartate [cytosol] + H+ [cytosol]. ijo1366_ASPt2pp_copy2, no gene assigned.
- asp-L [periplasm] + H+ [periplasm] → L-Aspartate [cytosol] + H+ [cytosol]. ijo1366_T_ECOLI_1522_ASPt2pp, no gene assigned.
- asp-L [periplasm] + 2 H+ [periplasm] → L-Aspartate [cytosol] + 2 H+ [cytosol]. ijo1366_T_ECOLI_1519_ASPt2_2pp, no gene assigned.
- H2O [cytosol] + ATP [cytosol] + asp-L [periplasm] → ADP [cytosol] + Phosphate [cytosol] + L-Aspartate [cytosol] + H+ [cytosol]. ijo1366_T_ECOLI_1521_ASPabcpp, no gene assigned.
- metsox-S-L [extracellular space] ⇌ metsox-S-L [periplasm]. T_ECOLI_1953_METSOX1tex, no gene assigned.
- H2O [cytosol] + ATP [cytosol] + metsox-S-L [periplasm] → ADP [cytosol] + Phosphate [cytosol] + H+ [cytosol] + metsox-S-L [cytosol]. T_ECOLI_1590_METSOX1abcpp, no gene assigned.
- H2O [cytosol] + ATP [cytosol] + Phosphatidylglycerophosphate (ditetradec-7-enoyl, n-C14:1) [cytosol] → ADP [cytosol] + Phosphate [cytosol] + H+ [cytosol] + pgp141 [periplasm]. ijo1366_T_ECOLI_1620_PGP141abcpp, no gene assigned.
- D-Lactate [extracellular space] ⇌ lac-D [periplasm]. ijo1366_T_ECOLI_1923_D_LACtex, no gene assigned.
- H+ [periplasm] + lac-D [periplasm] ⇌ H+ [cytosol] + lac-D [cytosol]. ijo1366_T_ECOLI_1850_D_LACt2pp, no gene assigned.
- 34dhpac [extracellular space] ⇌ 34dhpac [periplasm]. ijo1366_T_ECOLI_1431_34dhpactex, no gene assigned.
- cu [extracellular space] ⇌ cu [periplasm]. ijo1366_T_ECOLI_1679_CUtex, no gene assigned.
- 12dgr180 [periplasm] → 1,2-Diacyl-sn-glycerol (dioctadecanoyl, n-C18:0) [cytosol]. ijo1366_T_ECOLI_1386_12DGR180tipp, no gene assigned.
- 2agpe140 [periplasm] → 2-Acyl-sn-glycero-3-phosphoethanolamine (n-C14:0) [cytosol]. ijo1366_T_ECOLI_1405_2AGPE140tipp, no gene assigned.
- butso3 [extracellular space] ⇌ butso3 [periplasm]. ijo1366_T_ECOLI_1645_BUTSO3tex, no gene assigned.
- H2O [cytosol] + ATP [cytosol] + butso3 [periplasm] → ADP [cytosol] + Phosphate [cytosol] + H+ [cytosol] + Butanesulfonate [cytosol]. ijo1366_T_ECOLI_1523_BUTSO3abcpp, no gene assigned.
- dump [extracellular space] ⇌ dump [periplasm]. ijo1366_T_ECOLI_1716_DUMPtex, no gene assigned.
- ocdca [extracellular space] → ocdca [periplasm]. ijo1366_T_ECOLI_1993_OCDCAtexi, no gene assigned.
- ATP [cytosol] + CoA [cytosol] + H+ [periplasm] + ocdca [periplasm] → PPi [cytosol] + AMP [cytosol] + H+ [cytosol] + stcoa [cytosol]. ijo1366_ECOLI_1534_FACOAL180t2pp_nottransport, no gene assigned.
- thymd [extracellular space] ⇌ thymd [periplasm]. ijo1366_T_ECOLI_2042_THMDtex, no gene assigned.
- H+ [periplasm] + thymd [periplasm] → H+ [cytosol] + thymd [cytosol]. ijo1366_T_ECOLI_1883_THMDt2pp, no gene assigned.
- H+ [periplasm] + thymd [periplasm] ⇌ H+ [cytosol] + thymd [cytosol]. ijo1366_T_ECOLI_1884_THMDt2rpp, no gene assigned.
- 3-Hydroxypropanoate; C01013 [extracellular space] ⇌ 3-Hydroxypropanoate; C01013 [periplasm]. 3-hydroxypropionate transport via diffusion (extracellular to periplasm), no gene assigned.
- H+ [cytosol] + 3hpp [cytosol] → 3-Hydroxypropanoate; C01013 [periplasm] + H+ [periplasm]. 3-hydroxypropionate transport via proton symport (periplasm), no gene assigned.
- 5-Methylthio-D-ribose; C03089 [extracellular space] ⇌ 5-Methylthio-D-ribose; C03089 [periplasm]. 5-Methylthio-D-ribose transport via proton diffusion (extracellular to periplasm), no gene assigned.
- H+ [cytosol] + 5mtr [cytosol] → 5-Methylthio-D-ribose; C03089 [periplasm] + H+ [periplasm]. 5-Methylthio-D-ribose transport via proton symport (periplasm), no gene assigned.
- H2O [cytosol] + ATP [cytosol] + acolipa [periplasm] → ADP [cytosol] + Phosphate [cytosol] + H+ [cytosol] + acolipa [extracellular space]. Arabinose modified core oligosaccharide lipid A transport via ABC system (periplasm to extracellular), no gene assigned.
- H+ [periplasm] + Aerobactin [extracellular space] → H+ [cytosol] + Aerobactin [periplasm]. Aerobactin transport via ton system (extracellular), no gene assigned.
- H2O [cytosol] + ATP [cytosol] + Aerobactin [periplasm] → ADP [cytosol] + Phosphate [cytosol] + H+ [cytosol] + Aerobactin [cytosol]. Aerobactin transport via ABC system (periplasm), no gene assigned.
- Arbutin; C06186 [extracellular space] → Arbutin; C06186 [periplasm]. Arbutin transport via diffusion (extracellular to periplasm), no gene assigned.
- Phosphoenolpyruvate [cytosol] + Arbutin; C06186 [periplasm] → Pyruvate [cytosol] + arbt6p [cytosol]. Arbutin transport via PEP:Pyr PTS (periplasm), no gene assigned.
- Biotin; C00120 [extracellular space] ⇌ Biotin; C00120 [periplasm]. Biotin transport via diffusion (extracellular to periplasm), no gene assigned.
- H+ [periplasm] + Biotin; C00120 [periplasm] → H+ [cytosol] + btn [cytosol]. Biotin transport via proton symport (periplasm), no gene assigned.
- N,N'-diacetylchitobiose; C01674 [extracellular space] ⇌ N,N'-diacetylchitobiose; C01674 [periplasm]. Chitobiose transport via diffusion (extracellular to periplasm), no gene assigned.
- Phosphoenolpyruvate [cytosol] + N,N'-diacetylchitobiose; C01674 [periplasm] → Pyruvate [cytosol] + Diacetylchitobiose-6-phosphate [cytosol]. Chitobiose transport via PEP:Pyr PTS (periplasm), no gene assigned.
- Chloride; C00698 [extracellular space] ⇌ Chloride; C00698 [periplasm]. Chloride (Cl-1) transport via diffusion (extracellular to periplasm), no gene assigned.
- H+ [cytosol] + 2 Chloride; C00698 [periplasm] → H+ [periplasm] + 2 cl [cytosol]. Chloride transport out via proton antiport (2:1) (periplasm), no gene assigned.
- H2O [cytosol] + ATP [cytosol] + Core oligosaccharide lipid A diphosphate [periplasm] → ADP [cytosol] + Phosphate [cytosol] + H+ [cytosol] + Core oligosaccharide lipid A diphosphate [extracellular space]. Core oligosaccharide lipid A diphosphate transport via ABC system (periplasm to extracellular), no gene assigned.
- H2O [cytosol] + ATP [cytosol] + eca4colipa [periplasm] → ADP [cytosol] + Phosphate [cytosol] + H+ [cytosol] + eca4colipa [extracellular space]. Enterobacterial common antigen (x4) core oligosaccharide lipid A transport via ABC system (periplasm to extracellular), no gene assigned.
- H2O [cytosol] + ATP [cytosol] + enlipa [periplasm] → ADP [cytosol] + Phosphate [cytosol] + H+ [cytosol] + enlipa [extracellular space]. Phosphoethanolamine lipid A transport via ABC system (periplasm to extracellular), no gene assigned.
- H+ [periplasm] + fe3hox-un [cytosol] → H+ [cytosol] + fe3hox-un [periplasm]. Fe(III)hydroxamate unloaded secretion, no gene assigned.
- H+ [periplasm] + fecrm-un [cytosol] → H+ [cytosol] + fecrm-un [periplasm]. Ferrichrome (minus Fe) secretion (to periplasm), no gene assigned.
- H+ [periplasm] + feoxam-un [cytosol] → H+ [cytosol] + feoxam-un [periplasm]. Ferroxamine (minus Fe3) secretion (to periplasm), no gene assigned.
- L-Galactonate; C15930 [extracellular space] ⇌ L-Galactonate; C15930 [periplasm]. L-galactonate transport via diffusion (extracellular to periplasm), no gene assigned.
- H+ [periplasm] + L-Galactonate; C15930 [periplasm] → H+ [cytosol] + galctn-L [cytosol]. L-galactonate transport via proton symport (periplasm), no gene assigned.
- L-alanine-D-glutamate [extracellular space] ⇌ L-alanine-D-glutamate [periplasm]. L-alanyl-D-glutamate transport via diffusion (extracellular to periplasm), no gene assigned.
- H+ [periplasm] + L-alanine-D-glutamate [periplasm] → H+ [cytosol] + L-alanine-D-glutamate [cytosol]. L-alanyl-D-glutamate transport in via proton symport (periplasm), no gene assigned.
- L-alanine-L-glutamate [extracellular space] ⇌ L-alanine-L-glutamate [periplasm]. L-alanyl-L-glutamate transport via diffusion (extracellular to periplasm), no gene assigned.
- H+ [periplasm] + L-alanine-L-glutamate [periplasm] → H+ [cytosol] + L-alanine-L-glutamate [cytosol]. L-alanyl-L-glutamate transport in via proton symport (periplasm), no gene assigned.
- Lipoate; C00725 [extracellular space] ⇌ Lipoate; C00725 [periplasm]. Lipoate transport via diffusion (extracellular to periplasm), no gene assigned.
- H+ [periplasm] + Lipoate; C00725 [periplasm] → H+ [cytosol] + lipoate [cytosol]. Lipoate transport via proton symport (periplasm), no gene assigned.
- Methanol; C00132 [extracellular space] ⇌ Methanol; C00132 [periplasm]. Methanol transport via diffusion (extracellular to periplasm), no gene assigned.
- Methanol; C00132 [periplasm] ⇌ meoh [cytosol]. Methanol reversible transport via diffusion (periplasm), no gene assigned.
- metsox_S__L_e; L-Methionine Sulfoxide [extracellular space] ⇌ metsox_S__L_p; L-Methionine Sulfoxide [periplasm]. L-methionine S-oxide diffusion (extracellular), no gene assigned.
- H2O [cytosol] + ATP [cytosol] + metsox_S__L_p; L-Methionine Sulfoxide [periplasm] → ADP [cytosol] + Phosphate [cytosol] + H+ [cytosol] + metsox-S-L [cytosol]. L-methionine S-oxide transport via ABC system (periplasm), no gene assigned.
- 2 uaagmda [cytosol] → 2 H+ [cytosol] + 2 udcpdp [cytosol] + murein5p5p [periplasm]. Murein polymerizing transglycosylase, no gene assigned.
- Pyridoxamine; C00534 [extracellular space] ⇌ Pyridoxamine; C00534 [periplasm]. Pyridoxamine transport via diffusion (extracellular), no gene assigned.
- Pyridoxamine; C00534 [periplasm] → pydam [cytosol]. Pyridoxamine import, no gene assigned.
- Pyridoxine; C00314 [extracellular space] ⇌ Pyridoxine; C00314 [periplasm]. Pyridoxine transport via diffusion (extracellular), no gene assigned.
- Pyridoxine; C00314 [periplasm] → pydxn [cytosol]. Pyridoxine import, no gene assigned.
- Pyridoxal; C00250 [extracellular space] ⇌ Pyridoxal; C00250 [periplasm]. Pyridoxal transport via diffusion (extracellular), no gene assigned.
- Pyridoxal; C00250 [periplasm] → pydx [cytosol]. Pyridoxal import, no gene assigned.
- Quinate; C00296 [extracellular space] ⇌ Quinate; C00296 [periplasm]. Quinate transport via diffusion (extracellular to periplasm), no gene assigned.
- Quinate; C00296 [periplasm] ⇌ quin [cytosol]. Quinate transport (periplasm), no gene assigned.
- D-tartrate; C02107 [extracellular space] ⇌ D-tartrate; C02107 [periplasm]. D-tartrate transport via diffusion (extracellular to periplasm), no gene assigned.
- 3 H+ [periplasm] + D-tartrate; C02107 [periplasm] → 3 H+ [cytosol] + tartr-D [cytosol]. D-tartrate transport via proton symport (3 H) (periplasm), no gene assigned.
- H2O [cytosol] + ATP [cytosol] + cd2 [cytosol] → ADP [cytosol] + Phosphate [cytosol] + H+ [cytosol] + cd2 [periplasm]. ijo1366_T_ECOLI_1526_CD2abcpp, no gene assigned.
- cd2 [periplasm] → cd2 [cytosol]. ijo1366_T_ECOLI_1653_CD2tpp, no gene assigned.
- H+ [periplasm] + cd2 [cytosol] → H+ [cytosol] + cd2 [periplasm]. ijo1366_T_ECOLI_1651_CD2t3pp, no gene assigned.
- crn [periplasm] + crn-D [cytosol] → crn [cytosol] + crn-D [periplasm]. ijo1366_T_ECOLI_1672_CRNt8pp, no gene assigned.
- H2O [cytosol] + ATP [cytosol] + crn-D [periplasm] → ADP [cytosol] + Phosphate [cytosol] + H+ [cytosol] + crn-D [cytosol]. ijo1366_T_ECOLI_1542_CRNDabcpp, no gene assigned.
- H+ [periplasm] + crn-D [periplasm] ⇌ H+ [cytosol] + crn-D [cytosol]. ijo1366_T_ECOLI_1670_CRNDt2rpp, no gene assigned.
- Chloramphenicol; C00918 [extracellular space] ⇌ Chloramphenicol; C00918 [periplasm]. Chloramphenicol transport via diffusion (extracellular to periplasm), no gene assigned.
- H+ [periplasm] + Chloramphenicol; C00918 [periplasm] → H+ [cytosol] + Chloramphenicol; C00918 [extracellular space]. Chloramphenicol transport via TolC system, no gene assigned.
- Doxorubicin; C01661 [extracellular space] ⇌ Doxorubicin; C01661 [periplasm]. Doxorubicin transport via diffusion (extracellular to periplasm), no gene assigned.
- H+ [periplasm] + Doxorubicin; C01661 [periplasm] → H+ [cytosol] + Doxorubicin; C01661 [extracellular space]. Doxorubicin transport via TolC system, no gene assigned.
- Fusidic acid; C06694 [extracellular space] ⇌ Fusidic acid; C06694 [periplasm]. Fusidic acid transport via diffusion (extracellular to periplasm), no gene assigned.
- H+ [periplasm] + Fusidic acid; C06694 [periplasm] → H+ [cytosol] + Fusidic acid; C06694 [extracellular space]. Fusidic acid transport via TolC system, no gene assigned.
- Minocycline; C07225 [extracellular space] ⇌ Minocycline; C07225 [periplasm]. Minocycline transport via diffusion (extracellular to periplasm), no gene assigned.
- H+ [periplasm] + Minocycline; C07225 [periplasm] → H+ [cytosol] + Minocycline; C07225 [extracellular space]. Minocycline transport via TolC system, no gene assigned.
- Novobiocin; C05080 [extracellular space] ⇌ Novobiocin; C05080 [periplasm]. Novobiocin transport via diffusion (extracellular to periplasm), no gene assigned.
- H+ [periplasm] + Novobiocin; C05080 [periplasm] → H+ [cytosol] + Novobiocin; C05080 [extracellular space]. Novobiocin transport via TolC system, no gene assigned.
- Rifampin; C06688 [extracellular space] ⇌ Rifampin; C06688 [periplasm]. Rifampin transport via diffusion (extracellular to periplasm), no gene assigned.
- H+ [periplasm] + Rifampin; C06688 [periplasm] → H+ [cytosol] + Rifampin; C06688 [extracellular space]. Rifampin transport via TolC system, no gene assigned.
- Tetracycline; C06570 [extracellular space] ⇌ Tetracycline; C06570 [periplasm]. Tetracycline transport via diffusion (extracellular to periplasm), no gene assigned.
- H+ [periplasm] + Tetracycline; C06570 [periplasm] → H+ [cytosol] + Tetracycline; C06570 [extracellular space]. Tetracycline transport via TolC system, no gene assigned.